One subsystem of complete metabolite info (LewisLabUCSD/celegans_reconciliation), a genome-scale metabolic model of an organism or community that the file does not name: 32 reactions and 25 genes.

reaction | equation | compartment | EC | gene rule | PMID
L-tryptophan:oxygen 2,3-oxidoreductase (decyclizing) | nrdh_ox [extracellular space] + tropcollgtyrX [cytosol] -> L-Leucine [nucleus] | several | - | tdo-2 | -
Formylkynurenine hydrolase | L-Leucine [nucleus] + h_i [cytosol] -> Guanine [mitochondrion] + D-Alanine [extracellular space] + nbglycogen [cytosol] | several | - | flu-2 | -
L-Tryptophan decarboxy-lyase | Guanine [mitochondrion] + tropcollgtyrX [cytosol] -> Carbon monoxide [extracellular space] + L-Tryptophan [extracellular space] | several | - | bas-1 or basl-1 or hdl-1 or tdc-1 | -
Tryptamine:oxygen oxidoreductase (deaminating) | h_i [cytosol] + nrdh_ox [extracellular space] + L-Tryptophan [extracellular space] -> Carbonic acid [nucleus] + Protein N6,N6-dimethyl-L-lysine [cytosol] + Hypotaurine; 2-Aminoethanesulfinic acid [cytosol] | several | - | amx-2 | -
Hydroxyanthranilate oxidation | 2 3 Hydroxyanthranilate [cytosol] + 4 nrdh_ox [extracellular space] <-> 2 Carbonic acid [nucleus] + 2 nt_pentose_ring [cytosol] + 4 Guanine [mitochondrion] + chttr [extracellular space] | several | - | ctl-1 or ctl-2 or ctl-3 | -
cinnavalininate demand | chttr -> | extracellular space | - | NA | -
L-Kynurenine,NADPH:oxygen oxidoreductase (3-hydroxylating) | lhexcar [cytosol] + Guanine [mitochondrion] + NADH [cytosol] + nrdh_ox [extracellular space] -> h_i [cytosol] + Histamine extracellular [cytosol] + NAD+ [extracellular space] | several | - | R07B7.4 or kmo-1 | -
L-Kynurenine hydrolase | lhexcar [cytosol] + h_i [cytosol] -> Guanine [mitochondrion] + D-Alanine [extracellular space] + Androsterone glucuronide [cytosol] | several | - | flu-2 | -
N-Formylanthranilate amidohydrolase | h_i [cytosol] + nbglycogen [cytosol] <-> Folatepolyglutamate_n [cytosol] + Guanine [mitochondrion] + Androsterone glucuronide [cytosol] | several | - | afmd-1 | -
anthranilate 3-monooxygenase | Guanine [mitochondrion] + nrdh_ox [extracellular space] + Trans-Dodec-2-enoyl-[acyl-carrier protein] [cytosol] + Androsterone glucuronide [cytosol] -> h_i [cytosol] + 3 Hydroxyanthranilate [cytosol] + Dihydroxyacetone phosphate [nucleus] | several | - | unknown gene | -
3-Hydroxyanthranilate:oxygen 3,4-oxidoreductase (decyclizing) | 3 Hydroxyanthranilate [cytosol] + nrdh_ox [extracellular space] -> CMP C9H12N3O8P [nucleus] + Guanine [mitochondrion] | several | - | haao-1 | -
Quinolinate synthase (eukaryotic) | CMP C9H12N3O8P [nucleus] -> h_i [cytosol] + Ubiquinone-9 [mitochondrion] + Guanine [mitochondrion] | several | - | NA | -
2-Amino-3-carboxymuconate semialdehyde carboxy-lyase | CMP C9H12N3O8P [nucleus] + Guanine [mitochondrion] -> Carbon monoxide [extracellular space] + S Aminomethyldihydrolipoylprotein CH6NS2X [mitochondrion] | several | - | Y71D11A.3 | -
2-Aminomuconate semialdehyde:NAD+ 6-oxidoreductase | h_i [cytosol] + S Aminomethyldihydrolipoylprotein CH6NS2X [mitochondrion] + N4 Acetylaminobutanal [cytosol] -> ampgp [cytosol] + 2 Guanine [mitochondrion] + Nicotinate [extracellular space] | several | - | TBD | -
2-aminomuconate reductase | h_i [cytosol] + ampgp [cytosol] + Guanine [mitochondrion] + NADH [cytosol] -> Protein N6,N6-dimethyl-L-lysine [cytosol] + 2 Oxoadipate C6H6O5 [cytosol] + NAD+ [extracellular space] | several | - | unknown gene | -
2-oxoadipate shuttle (cytosol/mitochondria) | 2-Oxoglutarate [extracellular space] + 2 Oxoadipate C6H6O5 [cytosol] <-> akdhap [cytosol] + 2 Oxoadipate C6H6O5 [mitochondrion] | several | - | R11.1 | 11083877
L-Kynurenine:2-oxoglutarate aminotransferase | akdhap + lhexcar <-> 4-(2-Aminophenyl)-2,4-dioxobutanoate + Gamma-L-Glutamyl-L-cysteine | cytosol | - | nkat-1 | -
4-(2-Aminophenyl)-2,4-dioxobutanoate dehydratase | 4-(2-Aminophenyl)-2,4-dioxobutanoate -> h_i + isogln__L | cytosol | - | NA | -
3-Hydroxy-L-kynurenine hydrolase | h_i [cytosol] + Histamine extracellular [cytosol] -> 3 Hydroxyanthranilate [cytosol] + D-Alanine [extracellular space] | several | - | flu-2 | -
N-Formyl-L-kynurenine amidohydrolase | L-Leucine [nucleus] + h_i [cytosol] -> lhexcar [cytosol] + Folatepolyglutamate_n [cytosol] + Guanine [mitochondrion] | several | - | afmd-1 | -
5-Hydroxy-L-tryptophan decarboxy-lyase | Guanine [mitochondrion] + 5-Hydroxy-L-tryptophan [cytosol] -> Carbon monoxide [extracellular space] + Sphingosine 1-phosphate [cytosol] | several | - | bas-1 or basl-1 or hdl-1 or tdc-1 | -
5-Hydroxytryptamine:oxygen oxidoreductase (deaminating) (flavin-containing) | h_i [cytosol] + nrdh_ox [extracellular space] + Sphingosine 1-phosphate [cytosol] -> Carbonic acid [nucleus] + Protein N6,N6-dimethyl-L-lysine [cytosol] + 5-Hydroxyindoleacetaldehyde [cytosol] | several | - | amx-2 | -
5-Hydroxyindoleacetaldehyde:NAD+ oxidoreductase | h_i [cytosol] + N4 Acetylaminobutanal [cytosol] + 5-Hydroxyindoleacetaldehyde [cytosol] -> 2 Guanine [mitochondrion] + Nicotinate [extracellular space] + 5-Hydroxyindoleacetate [cytosol] | several | - | (alh-2 or alh-4) or alh-12 | -
Indole-3-acetaldehyde:NAD+ oxidoreductase | h_i [cytosol] + N4 Acetylaminobutanal [cytosol] + Hypotaurine; 2-Aminoethanesulfinic acid [cytosol] -> 2 Guanine [mitochondrion] + L-Isoleucine [mitochondrion] + Nicotinate [extracellular space] | several | - | (alh-2 or alh-4) or alh-12 | -
kynurenate demand | isogln__L -> | cytosol | - | NA | -
3-Hydroxy-L-kynurenine:2-oxoglutarate aminotransferase | akdhap + Histamine extracellular <-> 4-(2-Amino-3-hydroxyphenyl)-2,4-dioxobutanoate + Gamma-L-Glutamyl-L-cysteine | cytosol | - | nkat-1 | -
xanthurenate formation | 4-(2-Amino-3-hydroxyphenyl)-2,4-dioxobutanoate [cytosol] -> h_i [cytosol] + Guanine [mitochondrion] + L-Valine [mitochondrion] | several | - | NA | -
tryptamine demand | L-Tryptophan -> | extracellular space | - | NA | -
Indole-3-acetaldehyde:NAD+ oxidoreductase | Carbonic acid [extracellular space] + Sodium [cytosol] + I c [cytosol] -> 2 L-Gulono-1,4-lactone [cytosol] + Naclys [cytosol] + L-Isoleucyl-tRNA(Ile) [cytosol] | several | - | (alh-1 or alh-2 or alh-4) or alh-9 | -
L-Tryptophan,tetrahydrobiopterin:oxygen oxidoreductase (5-hydroxylating) (Dihydrobiopterin forming) | nrdh_ox [extracellular space] + Trans-Dodec-2-enoyl-[acyl-carrier protein] [cytosol] + tropcollgtyrX [cytosol] -> h_i [cytosol] + 5-Hydroxy-L-tryptophan [cytosol] + Dihydroxyacetone phosphate [nucleus] | several | - | tph-1 | -
L-Tryptophan,tetrahydrobiopterin:oxygen oxidoreductase (5-hydroxylating) (4a-Hydroxytetrahydrobiopterin forming) | nrdh_ox [extracellular space] + Trans-Dodec-2-enoyl-[acyl-carrier protein] [cytosol] + tropcollgtyrX [cytosol] -> tdencoa [cytosol] + 5-Hydroxy-L-tryptophan [cytosol] | several | - | tph-1 | -
quinolinate demand | Ubiquinone-9 -> | mitochondrion | - | NA | -

Subsystem: Tryptophan metabolism